Organism: Mus musculus
Category: Metabolic

Description:
A triglyceride (TG, triacylglycerol, TAG, or triacylglyceride) is an ester derived from glycerol and three fatty acids. Triglycerides are the main constituents of body fat in humans and other animals, as well as vegetable fat. They are also present in the blood to enable the bidirectional transference of adipose fat and blood glucose from the liver, and are a major component of human skin oils (Wikipedia). De novo biosynthesis of triglycerides is also known as the phosphatidic acid pathway, and it is mainly associated with the liver and adipose tissue. All membrane-localized enzymes are coloured dark green in the image. First, dihydroxyacetone phosphate (or glycerone phosphate) from glycolysis is used by the cytosolic enzyme glycerol-3-phosphate dehydrogenase [NAD(+)] to synthesize sn-glycerol 3-phosphate. Second, the mitochondrial outer membrane enzyme glycerol-3-phosphate acyltransferase esterifies an acyl-group to the sn-1 position of sn-glycerol 3-phosphate to form 1-acyl-sn-glycerol 3-phosphate (lysophosphatidic acid or LPA). The next three steps are localized to the endoplasmic reticulum membrane. The enzyme 1-acyl-sn-glycerol-3-phosphate acyltransferase converts LPA into phosphatidic acid (1,2-diacyl-sn-glycerol 3-phosphate) by esterifying an acyl-group to the sn-2 position of the glycerol backbone. Next, magnesium-dependent phosphatidate phosphatase catalyzes the conversion of phosphatidic acid into diacylglycerol. Last, the enzyme diacylglycerol O-acyltransferase synthesizes triacylglycerol from diacylglycerol and a fatty acyl-CoA.

Steps:
1. NADH + Dihydroxyacetone phosphate + Hydrogen Ion => NAD + Glycerol 3-phosphate; catalyst: Glycerol-3-phosphate dehydrogenase [NAD(+)], cytoplasmic (Gpd1)
2. Isoeicosanoyl-CoA + Glycerol 3-phosphate => Coenzyme A + LPA(i-20:0/0:0); catalyst: Glycerol-3-phosphate acyltransferase 1, mitochondrial (Gpam)
3. Transport: LPA(i-20:0/0:0) [Mitochondrial Outer Membrane] => LPA(i-20:0/0:0) [Endoplasmic Reticulum Membrane]
4. LPA(i-20:0/0:0) + Tridecanoyl-CoA => Coenzyme A + PA(i-20:0/13:0); catalyst: 1-acyl-sn-glycerol-3-phosphate acyltransferase beta (Agpat2)
5. Water + PA(i-20:0/13:0) => DG(i-20:0/13:0/0:0) + Phosphate; catalyst: Phosphatidate phosphatase LPIN1 (Lpin1)
6. Isododecanoyl-CoA + DG(i-20:0/13:0/0:0) => Coenzyme A + TG(i-20:0/13:0/i-12:0); catalyst: Diacylglycerol O-acyltransferase 1 (Dgat1)

Linked pathways:
Glycolysis via Dihydroxyacetone phosphate

Proteins:
Diacylglycerol O-acyltransferase 1 (Dgat1, Q9Z2A7); Glycerol-3-phosphate acyltransferase 1, mitochondrial (Gpam, Q61586); Phosphatidate phosphatase LPIN1 (Lpin1, Q91ZP3); 1-acyl-sn-glycerol-3-phosphate acyltransferase beta (Agpat2, Q8K3K7); Glycerol-3-phosphate dehydrogenase [NAD(+)], cytoplasmic (Gpd1, P13707)

Metabolites:
Coenzyme A; DG(i-20:0/13:0/0:0); Dihydroxyacetone phosphate; Glycerol 3-phosphate; Hydrogen Ion; Isododecanoyl-CoA; Isoeicosanoyl-CoA; LPA(i-20:0/0:0); NAD; NADH; PA(i-20:0/13:0); Phosphate; TG(i-20:0/13:0/i-12:0); Tridecanoyl-CoA; Water

Pathway: De Novo Triacylglycerol Biosynthesis TG(i-20:0/13:0/i-12:0) (SMP0103729, PW104769)